seed:Deoxyribose and Deoxynucleoside Catabolism in Escherichia coli K-12
Subsystem of Escherichia coli str. K-12 substr. MG1655 merged with RP_model_1_1 (brsynth/rptools), a genome-scale metabolic model of Escherichia coli K-12. It holds 4 reactions and 3 genes.
The model file names no subsystems; reactions are grouped by the subsystem or pathway that their identifiers have in BiGG, VMH, KEGG or MetaCyc, so a group may be only a fragment of its pathway.

- 2-deoxy-D-ribose 1-phosphate + uracil ⇌ 2'-deoxyuridine + phosphate in the cytoplasm. R13E232DF (EC 2.4.2.1, 2.4.2.2, 2.4.2.23, 2.4.2.3, 2.4.2.4), encoded by DEOD_ECOLI or TYPH_ECOLI.
- 2-deoxy-D-ribose 1-phosphate + adenine ⇌ 2'-deoxyadenosine + phosphate in the cytoplasm. R156511C (EC 2.4.2.1, 2.4.2.4), encoded by DEOD_ECOLI.
- 2-deoxy-D-ribose 1-phosphate + guanine ⇌ 2'-deoxyguanosine + phosphate in the cytoplasm. R5A5D106D (EC 2.4.2.1, 2.4.2.4), encoded by DEOD_ECOLI or XAPA_ECOLI.
- 2-deoxy-D-ribose 1-phosphate + thymine ⇌ thymidine + phosphate in the cytoplasm. RFC97B382 (EC 2.4.2.2, 2.4.2.3, 2.4.2.4), encoded by TYPH_ECOLI.